Cardiolipin Biosynthesis CL(i-12:0/i-15:0/a-21:0/i-13:0)[rac] (PW597695)

Organism: Bos taurus
Category: Metabolic
Propagated by homology from PW412653

Summary
Cardiolipin (CL) is an important component of the inner mitochondrial membrane where it constitutes about 20% of the total lipid composition. It is essential for the optimal function of numerous enzymes that are involved in mitochondrial energy metabolism (Wikipedia). Cardiolipin biosynthesis occurs mainly in the mitochondria, but there also exists an alternative synthesis route for CDP-diacylglycerol that takes place in the endoplasmic reticulum. This second route may supplement this pathway. All membrane-localized enzymes are coloured dark green in the image. First, dihydroxyacetone phosphate (or glycerone phosphate) from glycolysis is used by the cytosolic enzyme glycerol-3-phosphate dehydrogenase [NAD(+)] to synthesize sn-glycerol 3-phosphate. Second, the mitochondrial outer membrane enzyme glycerol-3-phosphate acyltransferase esterifies an acyl-group to the sn-1 position of sn-glycerol 3-phosphate to form 1-acyl-sn-glycerol 3-phosphate (lysophosphatidic acid or LPA). Third, the enzyme 1-acyl-sn-glycerol-3-phosphate acyltransferase converts LPA into phosphatidic acid (PA or 1,2-diacyl-sn-glycerol 3-phosphate) by esterifying an acyl-group to the sn-2 position of the glycerol backbone. PA is then transferred to the inner mitochondrial membrane to continue cardiolipin synthesis. Fourth, magnesium-dependent phosphatidate cytidylyltransferase catalyzes the conversion of PA into CDP-diacylglycerol. Fifth, CDP-diacylglycerol--glycerol-3-phosphate 3-phosphatidyltransferase synthesizes phosphatidylglycerophosphate (PGP). Sixth, phosphatidylglycerophosphatase and protein-tyrosine phosphatase dephosphorylates PGP to form phosphatidylglycerol (PG). Last, cardiolipin synthase catalyzes the synthesis of cardiolipin by transferring a phosphatidyl group from a second CDP-diacylglycerol to PG. It requires a divalent metal cation cofactor.

Proteins
Glycerol-3-phosphate dehydrogenase [NAD(+)], cytoplasmic (GPD1, Q5EA88); Glycerol-3-phosphate dehydrogenase [NAD(+)], cytoplasmic (GPD1, Q2HJE6); Phosphatidate cytidylyltransferase 2 (CDS2, A0JNC1); CDP-diacylglycerol--glycerol-3-phosphate 3-phosphatidyltransferase, mitochondrial (PGS1, Q2KJ28); Glycerol-3-phosphate acyltransferase; 1-Acyl-sn-glycerol-3-phosphate acyltransferase epsilon; Phosphatidylglycerophosphatase and protein-tyrosine phosphatase 1; Cardiolipin synthase

Genes in the diagram
GPAM, AGPAT4, PTPMT1, CRLS1

Metabolites
CDP-DG(a-21:0/i-13:0); CDP-DG(i-12:0/i-15:0); Coenzyme A; Cytidine monophosphate; Cytidine triphosphate; Dihydroxyacetone phosphate; Glycerol 3-phosphate; Hydrogen Ion; Isododecanoyl-CoA; Isopentadecanoyl-CoA; LysoPA(i-12:0/0:0); NAD; NADH; PA(i-12:0/i-15:0); PG(16:0/16:0); PGP(i-12:0/i-15:0); Phosphate; Pyrophosphate; Water

Reactions among these elements
1. Dihydroxyacetone phosphate + NADH => Glycerol 3-phosphate + NAD; enzyme: Glycerol-3-phosphate dehydrogenase [NAD(+)], cytoplasmic (GPD1)
2. Isododecanoyl-CoA + Glycerol 3-phosphate => Coenzyme A + LysoPA(i-12:0/0:0); enzyme: Glycerol-3-phosphate acyltransferase
3. LysoPA(i-12:0/0:0) + Isopentadecanoyl-CoA => PA(i-12:0/i-15:0) + Coenzyme A; enzyme: 1-Acyl-sn-glycerol-3-phosphate acyltransferase epsilon
4. Cytidine triphosphate + PA(i-12:0/i-15:0) => Pyrophosphate + CDP-DG(i-12:0/i-15:0); enzyme: Phosphatidate cytidylyltransferase 2
5. CDP-DG(i-12:0/i-15:0) + Glycerol 3-phosphate => PGP(i-12:0/i-15:0) + Cytidine monophosphate; enzyme: CDP-diacylglycerol--glycerol-3-phosphate 3-phosphatidyltransferase, mitochondrial